One subsystem of 699036.5 (emmamglass/PATHGENN), a genome-scale metabolic model of Clostridioides difficile CF5: 17 reactions and 38 genes.
The model file names no subsystems; reactions are grouped by the subsystem or pathway that their identifiers have in BiGG, VMH, KEGG or MetaCyc, so a group may be only a fragment of its pathway.
Gene identifiers with a prefix, such as cck:Ccar_06595, appear to be sequence matches in KEGG and can belong to other species.

1. R06212, EC 2.7.1.69
   Sucrose + Protein N-pros-phosphohistidine <=> 6-Phosphosucrose + Protein histidine  (cytosol)
   Genes: cck:Ccar_06595 or cac:CA_C0423 or cdc:CD196_0425 or rum:CK1_30570 or ceu:A7L45_02215 or arf:AR1Y2_1023 or lack:FLP15_11705

2. Beta-Fructofuranosidase, EC 3.2.1.26
   H2O + 6-Phosphosucrose <=> D-glucose-6-phosphate + D-Fructose  (cytosol)
   Genes: cdf:CD630_18050

3. Sucrose:Phosphate Alpha-D-Glucosyltransferase, EC 2.4.1.7
   Phosphate + Sucrose <=> D-Fructose + Glucose-1-phosphate  (cytosol)
   Genes: dori:FH5T_18340

4. Adenosine Diphosphate Glucose Pyrophosphorylase, EC 2.7.7.27
   ATP + Glucose-1-phosphate => ADPglucose + PPi  (cytosol)
   Genes: cdf:CD630_08820 or cdc:CD196_0833

5. 1,4-alpha-D-Glucan:orthophosphate alpha-D-glucosyltransferase, EC 2.4.1.1
   Amylose + Glucose-1-phosphate <=> Starch + Phosphate  (cytosol)
   Genes: pdc:CDIF630_01005 or theu:HPC62_18380

6. Protein-N(pai)-phosphohistidine:sugar N(pai)-phosphotransferase, EC 2.7.1.69
   Maltose + Protein N-pros-phosphohistidine <=> maltose-6-phosphate + Protein histidine  (cytosol)
   Genes: cdf:CD630_25100 or cdf:CD630_30610 or cdf:CD630_13360 or cdf:CD630_30300 or pdc:CDIF630_03341 or cdf:CD630_30270 or cdc:CD196_2357 or cdf:CD630_31030

7. Maltose-6'-phosphate 6-phosphoglucohydrolase, EC 3.2.1.122
   H2O + maltose-6-phosphate <=> ALPHA-D-GLUCOSE + 6-O-phosphonato-alpha-D-glucopyranose  (cytosol)
   Genes: elp:P12B_c3817 or cdf:CD630_08640 or cdf:CD630_25090 or cdf:CD630_13380 or cdf:CD630_30600

8. Maltose:phosphate 1-beta-D-glucosyltransferase, EC 2.4.1.8
   beta-D-Glucose 1-phosphate + ALPHA-D-GLUCOSE => Maltose + Phosphate  (cytosol)
   Genes: cdf:CD630_21880

9. maltose glucohydrolase, EC 3.2.1.20
   H2O + Maltose <=> 2 ALPHA-D-GLUCOSE  (cytosol)
   Genes: cdc:CD196_0424 or bif:N288_07385

10. Alpha,Alpha-Trehalose-6-Phosphate Phosphoglucohydrolase, EC 3.2.1.122
   Trehalose 6-phosphate + H2O <=> ALPHA-D-GLUCOSE + 6-O-phosphonato-alpha-D-glucopyranose  (cytosol)
   Genes: elp:P12B_c3817 or cdf:CD630_08640 or cdf:CD630_25090 or cdf:CD630_13380 or cdf:CD630_30910 or cdf:CD630_30600

11. R06088, EC 3.2.1.20, 3.2.1.26, 3.2.1.48
   H2O + Sucrose <=> FRUCTOSE + ALPHA-D-GLUCOSE  (cytosol)
   Genes: cdc:CD196_0424 or cdf:CD630_18050 or bif:N288_07385

12. Alpha,Alpha-Trehalose:Orthophosphate Beta-D-Glucosyltransferase, EC 2.4.1.64
   beta-D-Glucose 1-phosphate + ALPHA-D-GLUCOSE => TRHL + Phosphate  (cytosol)
   Genes: cdc:CD196_2926

13. rxn11965, EC 2.7.1.69
   TRHL + Protein N-pros-phosphohistidine <=> Trehalose 6-phosphate + Protein histidine  (cytosol)
   Genes: cpat:CLPA_c03700 or pdc:CDIF630_03341 or cdf:CD630_30270 or cdc:CD196_2357 or cdf:CD630_31030

14. Hexokinase, EC 2.7.1.1, 2.7.1.4
   ATP + FRUCTOSE <=> ADP + H+ + 6-O-phosphonato-beta-D-fructofuranose  (cytosol)
   Genes: cdf:CD630_18060

15. D-Glucoside glucohydrolase, EC 3.2.1.21
   D-Glucoside + H2O <=> D-Glucose + ROH  (cytosol)
   Genes: noa:BKM31_32915 or now:GBF35_11770

16. Cellobiose Glucohydrolase, EC 3.2.1.21
   CELB + H2O <=> 2 beta-D-Glucose  (cytosol)
   Genes: noa:BKM31_32915 or now:GBF35_11770

17. beta-D-Glucose 1-phosphate 1,6-phosphomutase, EC 5.4.2.6
   beta-D-Glucose 1-phosphate <=> beta-D-Glucose 6-phosphate  (cytosol)
   Genes: cdf:CD630_31280 or cdf:CD630_21890 or cbe:Cbei_1772

Genes: cdf:CD630_21880, cck:Ccar_06595, cac:CA_C0423, cdc:CD196_0425, rum:CK1_30570, ceu:A7L45_02215, arf:AR1Y2_1023, lack:FLP15_11705, cdf:CD630_25100, cdf:CD630_30610, cdf:CD630_13360, cdf:CD630_30300, pdc:CDIF630_03341, cdf:CD630_30270, cdc:CD196_2357, cdf:CD630_31030, noa:BKM31_32915, now:GBF35_11770, elp:P12B_c3817, cdf:CD630_08640, cdf:CD630_25090, cdf:CD630_13380, cdf:CD630_30600, cdf:CD630_30910, cdc:CD196_0424, bif:N288_07385, cdf:CD630_18050, cdc:CD196_2926, cdf:CD630_31280, cdf:CD630_21890, cbe:Cbei_1772, cdf:CD630_08820, cdc:CD196_0833, cpat:CLPA_c03700, dori:FH5T_18340, pdc:CDIF630_01005, theu:HPC62_18380, cdf:CD630_18060

Subsystem: Starch and sucrose metabolism